Biosynthesis of secondary metabolites - Advenella mimigardefordensis (part 1 of 3)
KEGG pathway amim01110
Organism: Advenella mimigardefordensis (Prokaryotes > Bacteria > Betaproteobacteria > Advenella)
The steps and any description are KEGG's general ones. This genome's genes are matched to them by orthology.
Class: Pathway map

[Histidine biosynthesis, PRPP => histidine (module M00026, complete in this genome)]
Step 1: 5-Phospho-alpha-D-ribose 1-diphosphate <=> 1-(5-Phospho-D-ribosyl)-ATP. 1-(5-Phospho-D-ribosyl)-ATP + Diphosphate <=> ATP + 5-Phospho-alpha-D-ribose 1-diphosphate (R01071, EC 2.4.2.17). Catalysed by ATP phosphoribosyltransferase: hisG (MIM_c04840); ATP phosphoribosyltransferase regulatory subunit: hisZ (MIM_c17980).
Step 2: 1-(5-Phospho-D-ribosyl)-ATP <=> Phosphoribosyl-AMP. 1-(5-Phospho-D-ribosyl)-ATP + H2O <=> Phosphoribosyl-AMP + Diphosphate (R04035, EC 3.6.1.31). Catalysed by phosphoribosyl-ATP pyrophosphohydrolase: hisE (MIM_c04910).
Step 3: Phosphoribosyl-AMP <=> 5-(5-Phospho-D-ribosylaminoformimino)-1-(5-phosphoribosyl)-imidazole-4-carboxamide. Phosphoribosyl-AMP + H2O <=> 5-(5-Phospho-D-ribosylaminoformimino)-1-(5-phosphoribosyl)-imidazole-4-carboxamide (R04037, EC 3.5.4.19). Catalysed by phosphoribosyl-AMP cyclohydrolase: hisI (MIM_c04900).
Step 4: 5-(5-Phospho-D-ribosylaminoformimino)-1-(5-phosphoribosyl)-imidazole-4-carboxamide <=> N-(5'-Phospho-D-1'-ribulosylformimino)-5-amino-1-(5''-phospho-D-ribosyl)-4-imidazolecarboxamide (R04640, EC 5.3.1.16). Catalysed by phosphoribosylformimino-5-aminoimidazole carboxamide ribotide isomerase: hisA (MIM_c04880).
Step 5: N-(5'-Phospho-D-1'-ribulosylformimino)-5-amino-1-(5''-phospho-D-ribosyl)-4-imidazolecarboxamide <=> D-erythro-1-(Imidazol-4-yl)glycerol 3-phosphate. N-(5'-Phospho-D-1'-ribulosylformimino)-5-amino-1-(5''-phospho-D-ribosyl)-4-imidazolecarboxamide + L-Glutamine <=> D-erythro-1-(Imidazol-4-yl)glycerol 3-phosphate + 1-(5'-Phosphoribosyl)-5-amino-4-imidazolecarboxamide + L-Glutamate (R04558, EC 4.3.2.10). Catalysed by imidazole glycerol-phosphate synthase subunit HisF: hisF (MIM_c04890); imidazole glycerol-phosphate synthase subunit HisH: hisH (MIM_c04870).
Step 6: D-erythro-1-(Imidazol-4-yl)glycerol 3-phosphate <=> 3-(Imidazol-4-yl)-2-oxopropyl phosphate. D-erythro-1-(Imidazol-4-yl)glycerol 3-phosphate <=> 3-(Imidazol-4-yl)-2-oxopropyl phosphate + H2O (R03457, EC 4.2.1.19). Catalysed by imidazoleglycerol-phosphate dehydratase: hisB (MIM_c04860).
Step 7: 3-(Imidazol-4-yl)-2-oxopropyl phosphate <=> L-Histidinol phosphate. L-Histidinol phosphate + 2-Oxoglutarate <=> 3-(Imidazol-4-yl)-2-oxopropyl phosphate + L-Glutamate (R03243, EC 2.6.1.9). Catalysed by histidinol-phosphate aminotransferase: hisC1 (MIM_c17610), hisC2 (MIM_c17930), hisC3 (MIM_c22830).
Step 8: L-Histidinol phosphate <=> L-Histidinol. Reaction R03013. No gene is listed for this step.
Step 9: L-Histidinol <=> L-Histidinal. L-Histidinol + NAD+ <=> L-Histidinal + NADH + H+ (R03012, EC 1.1.1.23). Catalysed by histidinol dehydrogenase: hisD1 (MIM_c04850).
Step 10: L-Histidinal <=> L-Histidine. L-Histidinal + H2O + NAD+ <=> L-Histidine + NADH + H+ (R01163, EC 1.1.1.23). Catalysed by histidinol dehydrogenase: hisD1.

[Ubiquinone biosynthesis, prokaryotes, chorismate (+ polyprenyl-PP) => ubiquinol (module M00117, complete in this genome)]
Step 1: Chorismate <=> 4-Hydroxybenzoate. 4-Hydroxybenzoate + Pyruvate <=> Chorismate (R01302, EC 4.1.3.40). Catalysed by chorismate lyase: MIM_c21340.
Step 2: 4-Hydroxybenzoate + all-trans-Polyprenyl diphosphate <=> 4-Hydroxy-3-polyprenylbenzoate. all-trans-Polyprenyl diphosphate + 4-Hydroxybenzoate <=> 4-Hydroxy-3-polyprenylbenzoate + Diphosphate (R05000, EC 2.5.1.39). Catalysed by 4-hydroxybenzoate polyprenyltransferase: ubiA (MIM_c06580).
Step 3: 4-Hydroxy-3-polyprenylbenzoate <=> 2-Polyprenylphenol. 2-Polyprenylphenol + CO2 <=> 4-Hydroxy-3-polyprenylbenzoate (R04985, EC 4.1.1.98). Catalysed by 4-hydroxy-3-polyprenylbenzoate decarboxylase: ubiD (MIM_c27880); flavin prenyltransferase: MIM_c05250.
Step 4: 2-Polyprenylphenol <=> 2-Polyprenyl-6-hydroxyphenol. 2-Polyprenylphenol + NADPH + H+ + Oxygen <=> 2-Polyprenyl-6-hydroxyphenol + NADP+ + H2O (R08768, EC 1.14.13.240). Catalysed by 2-polyprenylphenol 6-hydroxylase: MIM_c05420.
Step 5: 2-Polyprenyl-6-hydroxyphenol <=> 2-Polyprenyl-6-methoxyphenol. 2-Polyprenyl-6-hydroxyphenol + S-Adenosyl-L-methionine <=> 2-Polyprenyl-6-methoxyphenol + S-Adenosyl-L-homocysteine (R08769, EC 2.1.1.222). Catalysed by 2-polyprenyl-6-hydroxyphenyl methylase / 3-demethylubiquinone-9 3-methyltransferase: ubiG (MIM_c22880).
Step 6: 2-Polyprenyl-6-methoxyphenol <=> 2-Methoxy-6-all-trans-polyprenyl-1,4-benzoquinol. 2-Polyprenyl-6-methoxyphenol + Oxygen <=> 2-Methoxy-6-all-trans-polyprenyl-1,4-benzoquinol + H2O (R12658, EC 1.14.13.-). Catalysed by 2-octaprenyl-6-methoxyphenol hydroxylase: MIM_c10240.
Step 7: 2-Methoxy-6-all-trans-polyprenyl-1,4-benzoquinol <=> 5-Methoxy-2-methyl-3-(all-trans-polyprenyl)benzene-1,4-diol. S-Adenosyl-L-methionine + 2-Methoxy-6-all-trans-polyprenyl-1,4-benzoquinol <=> S-Adenosyl-L-homocysteine + 5-Methoxy-2-methyl-3-(all-trans-polyprenyl)benzene-1,4-diol (R09737, EC 2.1.1.201). Catalysed by demethylmenaquinone methyltransferase / 2-methoxy-6-polyprenyl-1,4-benzoquinol methylase: ubiE (MIM_c05690).
Step 8: 5-Methoxy-2-methyl-3-(all-trans-polyprenyl)benzene-1,4-diol <=> 3-Demethylubiquinol. 5-Methoxy-2-methyl-3-(all-trans-polyprenyl)benzene-1,4-diol + Reduced acceptor + Oxygen <=> 3-Demethylubiquinol + Acceptor + H2O (R12067, EC 1.14.99.60). Catalysed by 3-demethoxyubiquinol 3-hydroxylase: coq7 (MIM_c32620).
Step 9: 3-Demethylubiquinol <=> Ubiquinol. S-Adenosyl-L-methionine + 3-Demethylubiquinol <=> S-Adenosyl-L-homocysteine + Ubiquinol (R12657, EC 2.1.1.64). Catalysed by 2-polyprenyl-6-hydroxyphenyl methylase / 3-demethylubiquinone-9 3-methyltransferase: ubiG.

[Heme biosynthesis, plants and bacteria, glutamate => heme (module M00121, complete in this genome)]
Step 1: L-Glutamate <=> L-Glutamyl-tRNA(Glu). tRNA(Glu) + L-Glutamate + ATP <=> L-Glutamyl-tRNA(Glu) + Diphosphate + AMP (R05578, EC 6.1.1.17). Catalysed by glutamyl-tRNA synthetase: gltX (MIM_c29360).
Step 2: L-Glutamyl-tRNA(Glu) <=> (S)-4-Amino-5-oxopentanoate. L-Glutamyl-tRNA(Glu) + NADPH + H+ <=> (S)-4-Amino-5-oxopentanoate + tRNA(Glu) + NADP+ (R04109, EC 1.2.1.70). Catalysed by glutamyl-tRNA reductase: hemA (MIM_c37060).
Step 3: (S)-4-Amino-5-oxopentanoate <=> 5-Aminolevulinate. 5-Aminolevulinate <=> (S)-4-Amino-5-oxopentanoate (R02272, EC 5.4.3.8). Catalysed by glutamate-1-semialdehyde 2,1-aminomutase: hemL (MIM_c29610).
Step 4: 5-Aminolevulinate <=> Porphobilinogen. 2 5-Aminolevulinate <=> Porphobilinogen + 2 H2O (R00036, EC 4.2.1.24). Catalysed by porphobilinogen synthase: hemB (MIM_c38790).
Step 5: Porphobilinogen <=> Hydroxymethylbilane. 4 Porphobilinogen + H2O <=> Hydroxymethylbilane + 4 Ammonia (R00084, EC 2.5.1.61). Catalysed by hydroxymethylbilane synthase: hemC (MIM_c18320).
Step 6: Hydroxymethylbilane <=> Uroporphyrinogen III. Hydroxymethylbilane <=> Uroporphyrinogen III + H2O (R03165, EC 4.2.1.75). Catalysed by uroporphyrinogen-III synthase: MIM_c18330.
Step 7: Uroporphyrinogen III <=> Coproporphyrinogen III. Uroporphyrinogen III <=> Coproporphyrinogen III + 4 CO2 (R03197, EC 4.1.1.37). Catalysed by uroporphyrinogen decarboxylase: hemE (MIM_c07600).
Step 8: Coproporphyrinogen III <=> Protoporphyrinogen IX. Coproporphyrinogen III + 2 S-Adenosyl-L-methionine <=> Protoporphyrinogen IX + 2 CO2 + 2 L-Methionine + 2 5'-Deoxyadenosine (R06895, EC 1.3.98.3). Catalysed by oxygen-independent coproporphyrinogen III oxidase: hemN1 (MIM_c03200).
Step 9: Protoporphyrinogen IX => Protoporphyrin. Protoporphyrinogen IX + 3 Acceptor <=> Protoporphyrin + 3 Reduced acceptor (R12605, EC 1.3.99.-). Catalysed by protoporphyrinogen IX oxidase: MIM_c14660.
Step 10: Protoporphyrin <=> Heme. Protoporphyrin + Fe2+ <=> Heme + 2 H+ (R00310, EC 4.98.1.1). Catalysed by protoporphyrin/coproporphyrin ferrochelatase: hemH (MIM_c11530).

[Siroheme biosynthesis, glutamyl-tRNA => siroheme (module M00846, complete in this genome)]
Step 1: L-Glutamyl-tRNA(Glu) <=> (S)-4-Amino-5-oxopentanoate. Reaction R04109 (hemA), as in step 2 of module M00121.
Step 2: (S)-4-Amino-5-oxopentanoate <=> 5-Aminolevulinate. Reaction R02272 (hemL), as in step 3 of module M00121.
Step 3: 5-Aminolevulinate <=> Porphobilinogen. Reaction R00036 (hemB), as in step 4 of module M00121.
Step 4: Porphobilinogen <=> Hydroxymethylbilane. Reaction R00084 (hemC), as in step 5 of module M00121.
Step 5: Hydroxymethylbilane <=> Uroporphyrinogen III. Reaction R03165 (MIM_c18330), as in step 6 of module M00121.
Step 6: Uroporphyrinogen III <=> Precorrin 2. 2 S-Adenosyl-L-methionine + Uroporphyrinogen III <=> 2 S-Adenosyl-L-homocysteine + Precorrin 2 (R03194, EC 2.1.1.107). Catalysed by uroporphyrin-III C-methyltransferase / precorrin-2 dehydrogenase / sirohydrochlorin ferrochelatase: cysG (MIM_c29710); uroporphyrin-III C-methyltransferase: cobA (MIM_c09460); uroporphyrin-III C-methyltransferase: MIM_c18340.
Step 7: Precorrin 2 <=> Sirohydrochlorin. Precorrin 2 + NAD+ <=> Sirohydrochlorin + NADH + H+ (R03947, EC 1.3.1.76). Catalysed by uroporphyrin-III C-methyltransferase / precorrin-2 dehydrogenase / sirohydrochlorin ferrochelatase: cysG.
Step 8: Sirohydrochlorin <=> Siroheme. Siroheme + 2 H+ <=> Fe2+ + Sirohydrochlorin (R02864, EC 4.99.1.4). Catalysed by uroporphyrin-III C-methyltransferase / precorrin-2 dehydrogenase / sirohydrochlorin ferrochelatase: cysG.

[Shikimate pathway, phosphoenolpyruvate + erythrose-4P => chorismate (module M00022, complete in this genome)]
Step 1: Phosphoenolpyruvate + D-Erythrose 4-phosphate <=> 2-Dehydro-3-deoxy-D-arabino-heptonate 7-phosphate. Phosphoenolpyruvate + D-Erythrose 4-phosphate + H2O <=> 2-Dehydro-3-deoxy-D-arabino-heptonate 7-phosphate + Orthophosphate (R01826, EC 2.5.1.54). Catalysed by 3-deoxy-7-phosphoheptulonate synthase: aroG (MIM_c23210).
Step 2: 2-Dehydro-3-deoxy-D-arabino-heptonate 7-phosphate <=> 3-Dehydroquinate. 2-Dehydro-3-deoxy-D-arabino-heptonate 7-phosphate <=> 3-Dehydroquinate + Orthophosphate (R03083, EC 4.2.3.4). Catalysed by 3-dehydroquinate synthase: aroB (MIM_c38660).
Step 3: 3-Dehydroquinate <=> 3-Dehydroshikimate. 3-Dehydroquinate <=> 3-Dehydroshikimate + H2O (R03084, EC 4.2.1.10). Catalysed by 3-dehydroquinate dehydratase II: aroQ (MIM_c29440).
Step 4: 3-Dehydroshikimate <=> Shikimate. Shikimate + NADP+ <=> 3-Dehydroshikimate + NADPH + H+ (R02413, EC 1.1.1.25). Catalysed by shikimate dehydrogenase: aroE (MIM_c29490).
Step 5: Shikimate <=> Shikimate 3-phosphate. ATP + Shikimate <=> ADP + Shikimate 3-phosphate (R02412, EC 2.7.1.71). Catalysed by shikimate kinase: aroK (MIM_c38670); shikimate kinase / 3-dehydroquinate synthase: aroB.
Step 6: Shikimate 3-phosphate <=> 5-O-(1-Carboxyvinyl)-3-phosphoshikimate. Phosphoenolpyruvate + Shikimate 3-phosphate <=> Orthophosphate + 5-O-(1-Carboxyvinyl)-3-phosphoshikimate (R03460, EC 2.5.1.19). Catalysed by 3-phosphoshikimate 1-carboxyvinyltransferase: aroA (MIM_c22810).
Step 7: 5-O-(1-Carboxyvinyl)-3-phosphoshikimate <=> Chorismate. 5-O-(1-Carboxyvinyl)-3-phosphoshikimate <=> Chorismate + Orthophosphate (R01714, EC 4.2.3.5). Catalysed by chorismate synthase: aroC (MIM_c16680).

[Tryptophan biosynthesis, chorismate => tryptophan (module M00023, complete in this genome)]
Step 1: Chorismate <=> Anthranilate. Chorismate + Ammonia <=> Anthranilate + Pyruvate + H2O (R00985, EC 4.1.3.27). Catalysed by anthranilate synthase component I: trpE (MIM_c05370); anthranilate synthase component II: trpG (MIM_c05360). Alternatively: Chorismate + L-Glutamine <=> Anthranilate + Pyruvate + L-Glutamate (R00986, EC 4.1.3.27). Catalysed by anthranilate synthase component I: trpE; anthranilate synthase component II: trpG.
Step 2: Anthranilate <=> N-(5-Phospho-D-ribosyl)anthranilate. N-(5-Phospho-D-ribosyl)anthranilate + Diphosphate <=> Anthranilate + 5-Phospho-alpha-D-ribose 1-diphosphate (R01073, EC 2.4.2.18). Catalysed by anthranilate phosphoribosyltransferase: trpD (MIM_c05350).
Step 3: N-(5-Phospho-D-ribosyl)anthranilate <=> 1-(2-Carboxyphenylamino)-1-deoxy-D-ribulose 5-phosphate (R03509, EC 5.3.1.24). Catalysed by phosphoribosylanthranilate isomerase: trpF (MIM_c16780).
Step 4: 1-(2-Carboxyphenylamino)-1-deoxy-D-ribulose 5-phosphate <=> Indoleglycerol phosphate. 1-(2-Carboxyphenylamino)-1-deoxy-D-ribulose 5-phosphate <=> Indoleglycerol phosphate + CO2 + H2O (R03508, EC 4.1.1.48). Catalysed by indole-3-glycerol phosphate synthase: trpC (MIM_c05340).
Step 5: Indoleglycerol phosphate <=> L-Tryptophan. L-Serine + Indoleglycerol phosphate <=> L-Tryptophan + D-Glyceraldehyde 3-phosphate + H2O (R02722, EC 4.2.1.20). Catalysed by tryptophan synthase alpha chain: trpA1 (MIM_c24090), trpA2 (MIM_c36140); tryptophan synthase beta chain: trpB1 (MIM_c24100), trpB2 (MIM_c36150).

[Glyoxylate cycle (module M00012, complete in this genome)]
Step 1: Acetyl-CoA + Oxaloacetate <=> Citrate. Citrate + CoA <=> Acetyl-CoA + H2O + Oxaloacetate (R00351, EC 2.3.3.1, 2.3.3.5). Catalysed by citrate synthase: gltA (MIM_c13280); 2-methylcitrate synthase: prpC1 (MIM_c13200), prpC2 (MIM_c31350).
Step 2: Citrate <=> cis-Aconitate. Citrate <=> cis-Aconitate + H2O (R01325, EC 4.2.1.3). Catalysed by aconitate hydratase: acnA1 (MIM_c10030), acnA2 (MIM_c13120); aconitate hydratase 2 / 2-methylisocitrate dehydratase: acnB (MIM_c13150).
Step 3: cis-Aconitate <=> Isocitrate. Isocitrate <=> cis-Aconitate + H2O (R01900, EC 4.2.1.3). Catalysed by aconitate hydratase: acnA1, acnA2; aconitate hydratase 2 / 2-methylisocitrate dehydratase: acnB.
Step 4: Isocitrate <=> Glyoxylate. Isocitrate <=> Succinate + Glyoxylate (R00479, EC 4.1.3.1). Catalysed by isocitrate/methylisocitrate lyase: aceA (MIM_c16480).
Step 5: Acetyl-CoA + Glyoxylate <=> (S)-Malate. (S)-Malate + CoA <=> Acetyl-CoA + H2O + Glyoxylate (R00472, EC 2.3.3.9). Catalysed by malate synthase: glcB (MIM_c02890).
Step 6: (S)-Malate <=> Oxaloacetate. (S)-Malate + NAD+ <=> Oxaloacetate + NADH + H+ (R00342, EC 1.1.1.37). Catalysed by malate dehydrogenase: mdh2 (MIM_c13210).

[Threonine biosynthesis, aspartate => homoserine => threonine (module M00018, complete in this genome)]
Step 1: L-Aspartate <=> 4-Phospho-L-aspartate. ATP + L-Aspartate <=> ADP + 4-Phospho-L-aspartate (R00480, EC 2.7.2.4). Catalysed by aspartate kinase: lysC (MIM_c13010).
Step 2: 4-Phospho-L-aspartate <=> L-Aspartate 4-semialdehyde. L-Aspartate 4-semialdehyde + Orthophosphate + NADP+ <=> 4-Phospho-L-aspartate + NADPH + H+ (R02291, EC 1.2.1.11). Catalysed by aspartate-semialdehyde dehydrogenase: asd (MIM_c16730).
Step 3: L-Aspartate 4-semialdehyde <=> L-Homoserine. L-Homoserine + NAD+ <=> L-Aspartate 4-semialdehyde + NADH + H+ (R01773, EC 1.1.1.3). Catalysed by homoserine dehydrogenase: hom (MIM_c14930). Alternatively: L-Homoserine + NADP+ <=> L-Aspartate 4-semialdehyde + NADPH + H+ (R01775, EC 1.1.1.3). Catalysed by homoserine dehydrogenase: hom.
Step 4: L-Homoserine <=> O-Phospho-L-homoserine. ATP + L-Homoserine <=> ADP + O-Phospho-L-homoserine (R01771, EC 2.7.1.39). Catalysed by homoserine kinase type II: thrB (MIM_c16550).
Step 5: O-Phospho-L-homoserine <=> L-Threonine. O-Phospho-L-homoserine + H2O <=> L-Threonine + Orthophosphate (R01466, EC 4.2.3.1). Catalysed by threonine synthase: thrC (MIM_c14940).

[Leucine biosynthesis, 2-oxoisovalerate => 2-oxoisocaproate (module M00432, complete in this genome)]
Step 1: 3-Methyl-2-oxobutanoic acid + Acetyl-CoA <=> alpha-Isopropylmalate. alpha-Isopropylmalate + CoA <=> Acetyl-CoA + 3-Methyl-2-oxobutanoic acid + H2O (R01213, EC 2.3.3.13). Catalysed by 2-isopropylmalate synthase: leuA (MIM_c03560).
Step 2: alpha-Isopropylmalate <=> (2R,3S)-3-Isopropylmalate. alpha-Isopropylmalate <=> 2-Isopropylmaleate + H2O (R03968, EC 4.2.1.33). Catalysed by 3-isopropylmalate/(R)-2-methylmalate dehydratase large subunit: leuC (MIM_24p00090), leuC1 (MIM_c04320), leuC2 (MIM_c04370), leuC3 (MIM_c09380), leuC4 (MIM_c16700), leuC5 (MIM_c35900); 3-isopropylmalate/(R)-2-methylmalate dehydratase small subunit: leuD (MIM_24p00100), leuD1 (MIM_c04330), leuD2 (MIM_c04380), leuD3 (MIM_c16710), leuD4 (MIM_c35910). Then: (2R,3S)-3-Isopropylmalate <=> 2-Isopropylmaleate + H2O (R04001, EC 4.2.1.33). Catalysed by 3-isopropylmalate/(R)-2-methylmalate dehydratase large subunit: leuC, leuC1, leuC2, leuC3, leuC4, leuC5; 3-isopropylmalate/(R)-2-methylmalate dehydratase small subunit: leuD, leuD1, leuD2, leuD3, leuD4.
Step 3: (2R,3S)-3-Isopropylmalate => 4-Methyl-2-oxopentanoate. (2R,3S)-3-Isopropylmalate + NAD+ <=> (2S)-2-Isopropyl-3-oxosuccinate + NADH + H+ (R04426, EC 1.1.1.85). Catalysed by 3-isopropylmalate dehydrogenase: leuB (MIM_c16720). Then: 4-Methyl-2-oxopentanoate + CO2 <=> (2S)-2-Isopropyl-3-oxosuccinate (R01652). Non-enzymatic.

[Phenylalanine biosynthesis, chorismate => phenylpyruvate => phenylalanine (module M00024, complete in this genome)]
Step 1: Chorismate <=> Prephenate (R01715, EC 5.4.99.5). Catalysed by chorismate mutase / prephenate dehydratase: pheA (MIM_c22840).
Step 2: Prephenate <=> Phenylpyruvate. Prephenate <=> Phenylpyruvate + H2O + CO2 (R01373, EC 4.2.1.51, 4.2.1.91). Catalysed by cyclohexadienyl dehydratase: MIM_c06300; chorismate mutase / prephenate dehydratase: pheA.
Step 3: Phenylpyruvate <=> L-Phenylalanine. L-Phenylalanine + 2-Oxoglutarate <=> Phenylpyruvate + L-Glutamate (R00694, EC 2.6.1.1, 2.6.1.57, 2.6.1.9). Catalysed by aspartate aminotransferase: MIM_c08450, aspC2 (MIM_c19960); histidinol-phosphate aminotransferase: hisC1, hisC2, hisC3; aromatic-amino-acid transaminase: aspC1 (MIM_c18180).

[Cysteine biosynthesis, serine => cysteine (module M00021, complete in this genome)]
Step 1: L-Serine <=> O-Acetyl-L-serine. L-Serine + Acetyl-CoA <=> O-Acetyl-L-serine + CoA (R00586, EC 2.3.1.30). Catalysed by serine O-acetyltransferase: cysE (MIM_c09270).
Step 2: O-Acetyl-L-serine + Hydrogen sulfide <=> L-Cysteine. O-Acetyl-L-serine + Hydrogen sulfide <=> L-Cysteine + Acetate (R00897, EC 2.5.1.47). Catalysed by cysteine synthase: cysK (MIM_c16980).

[Valine/isoleucine biosynthesis, pyruvate => valine / 2-oxobutanoate => isoleucine (module M00019, partly present)]
Step 1: Pyruvate <=> (S)-2-Acetolactate. (S)-2-Acetolactate + CO2 <=> 2 Pyruvate (R00226, EC 2.2.1.6). Catalysed by acetolactate synthase I/II/III large subunit: MIM_c00500, MIM_c03060, ilvG (MIM_c07560), ilvI (MIM_c11870), MIM_c17620, MIM_c30600, MIM_c38150; acetolactate synthase I/III small subunit: ilvH (MIM_c11880).
Step 2: (S)-2-Acetolactate <=> 3-Hydroxy-3-methyl-2-oxobutanoic acid (R05071, EC 1.1.1.86). Catalysed by ketol-acid reductoisomerase: ilvC (MIM_c11890).
Step 3: 3-Hydroxy-3-methyl-2-oxobutanoic acid <=> (R)-2,3-Dihydroxy-3-methylbutanoate. (R)-2,3-Dihydroxy-3-methylbutanoate + NADP+ <=> 3-Hydroxy-3-methyl-2-oxobutanoic acid + NADPH + H+ (R04440, EC 1.1.1.86). Catalysed by ketol-acid reductoisomerase: ilvC.
* Alternative to steps 2-3: (S)-2-Acetolactate => (R)-2,3-Dihydroxy-3-methylbutanoate. (R)-2,3-Dihydroxy-3-methylbutanoate + NADP+ <=> (S)-2-Acetolactate + NADPH + H+ (R04439, EC 1.1.1.86). Catalysed by ketol-acid reductoisomerase: ilvC.
Step 4: (R)-2,3-Dihydroxy-3-methylbutanoate <=> 3-Methyl-2-oxobutanoic acid. (R)-2,3-Dihydroxy-3-methylbutanoate <=> 3-Methyl-2-oxobutanoic acid + H2O (R04441, EC 4.2.1.9). Catalysed by dihydroxy-acid dehydratase: ilvD2 (MIM_c09340), ilvD5 (MIM_c31220).
Step 5: 3-Methyl-2-oxobutanoic acid <=> L-Valine. Reaction R01214. No gene is listed for this step.
Step 6: New starting compound: 2-Oxobutanoate <=> (S)-2-Aceto-2-hydroxybutanoate. Pyruvate + 2-Oxobutanoate <=> (S)-2-Aceto-2-hydroxybutanoate + CO2 (R08648, EC 2.2.1.6). Catalysed by acetolactate synthase I/II/III large subunit: MIM_c00500, MIM_c03060, ilvG, ilvI, MIM_c17620, MIM_c30600, MIM_c38150; acetolactate synthase I/III small subunit: ilvH.
Step 7: (S)-2-Aceto-2-hydroxybutanoate <=> (R)-3-Hydroxy-3-methyl-2-oxopentanoate (R05069, EC 1.1.1.86). Catalysed by ketol-acid reductoisomerase: ilvC.
Step 8: (R)-3-Hydroxy-3-methyl-2-oxopentanoate <=> (R)-2,3-Dihydroxy-3-methylpentanoate. (R)-2,3-Dihydroxy-3-methylpentanoate + NADP+ <=> (R)-3-Hydroxy-3-methyl-2-oxopentanoate + NADPH + H+ (R05068, EC 1.1.1.86). Catalysed by ketol-acid reductoisomerase: ilvC.
Step 9: (R)-2,3-Dihydroxy-3-methylpentanoate <=> (S)-3-Methyl-2-oxopentanoic acid. (R)-2,3-Dihydroxy-3-methylpentanoate <=> (S)-3-Methyl-2-oxopentanoic acid + H2O (R05070, EC 4.2.1.9). Catalysed by dihydroxy-acid dehydratase: ilvD2, ilvD5.
Step 10: (S)-3-Methyl-2-oxopentanoic acid <=> L-Isoleucine. Reaction R02199. No gene is listed for this step.

[Riboflavin biosynthesis, plants and bacteria, GTP => riboflavin/FMN/FAD (module M00125, partly present)]
Step 1: GTP <=> 2,5-Diamino-6-(5-phospho-D-ribosylamino)pyrimidin-4(3H)-one. GTP + 4 H2O <=> Formate + 2,5-Diamino-6-(5-phospho-D-ribosylamino)pyrimidin-4(3H)-one + 2 Orthophosphate (R00425, EC 3.5.4.25). Catalysed by 3,4-dihydroxy 2-butanone 4-phosphate synthase / GTP cyclohydrolase II: ribBA (MIM_c32130).
Step 2: 2,5-Diamino-6-(5-phospho-D-ribosylamino)pyrimidin-4(3H)-one <=> 5-Amino-6-(5'-phosphoribosylamino)uracil. 2,5-Diamino-6-(5-phospho-D-ribosylamino)pyrimidin-4(3H)-one + H2O <=> 5-Amino-6-(5'-phosphoribosylamino)uracil + Ammonia (R03459, EC 3.5.4.26). Catalysed by diaminohydroxyphosphoribosylaminopyrimidine deaminase / 5-amino-6-(5-phosphoribosylamino)uracil reductase: ribD (MIM_c29200).
Step 3: 5-Amino-6-(5'-phosphoribosylamino)uracil <=> 5-Amino-6-(5'-phospho-D-ribitylamino)uracil. 5-Amino-6-(5'-phospho-D-ribitylamino)uracil + NADP+ <=> 5-Amino-6-(5'-phosphoribosylamino)uracil + NADPH + H+ (R03458, EC 1.1.1.193). Catalysed by diaminohydroxyphosphoribosylaminopyrimidine deaminase / 5-amino-6-(5-phosphoribosylamino)uracil reductase: ribD.
Step 4: 5-Amino-6-(5'-phospho-D-ribitylamino)uracil <=> 5-Amino-6-(1-D-ribitylamino)uracil. Reaction R07280. No gene is listed for this step.
Step 5: New starting compound: D-Ribulose 5-phosphate <=> L-3,4-Dihydroxybutan-2-one 4-phosphate. D-Ribulose 5-phosphate <=> L-3,4-Dihydroxybutan-2-one 4-phosphate + Formate (R07281, EC 4.1.99.12). Catalysed by 3,4-dihydroxy 2-butanone 4-phosphate synthase / GTP cyclohydrolase II: ribBA.
Step 6: 5-Amino-6-(1-D-ribitylamino)uracil + L-3,4-Dihydroxybutan-2-one 4-phosphate <=> 6,7-Dimethyl-8-(D-ribityl)lumazine. 5-Amino-6-(1-D-ribitylamino)uracil + L-3,4-Dihydroxybutan-2-one 4-phosphate <=> 6,7-Dimethyl-8-(D-ribityl)lumazine + 2 H2O + Orthophosphate (R04457, EC 2.5.1.78). Catalysed by 6,7-dimethyl-8-ribityllumazine synthase: ribH1 (MIM_c22550), ribH2 (MIM_c32120).
Step 7: 6,7-Dimethyl-8-(D-ribityl)lumazine <=> Riboflavin. 2 6,7-Dimethyl-8-(D-ribityl)lumazine <=> Riboflavin + 5-Amino-6-(1-D-ribitylamino)uracil (R00066, EC 2.5.1.9). Catalysed by riboflavin synthase: ribE (MIM_c29190).
Step 8: Riboflavin <=> FMN. ATP + Riboflavin <=> ADP + FMN (R00549, EC 2.7.1.26). Catalysed by riboflavin kinase / FMN adenylyltransferase: ribF (MIM_c16000).
Step 9: FMN <=> FAD. ATP + FMN <=> Diphosphate + FAD (R00161, EC 2.7.7.2). Catalysed by riboflavin kinase / FMN adenylyltransferase: ribF.

[C5 isoprenoid biosynthesis, non-mevalonate pathway (module M00096, partly present)]
Step 1: D-Glyceraldehyde 3-phosphate + Pyruvate <=> 1-Deoxy-D-xylulose 5-phosphate. Pyruvate + D-Glyceraldehyde 3-phosphate <=> 1-Deoxy-D-xylulose 5-phosphate + CO2 (R05636, EC 2.2.1.7). Catalysed by 1-deoxy-D-xylulose-5-phosphate synthase: dxs (MIM_c14810).
Step 2: 1-Deoxy-D-xylulose 5-phosphate <=> 2-C-Methyl-D-erythritol 4-phosphate. 2-C-Methyl-D-erythritol 4-phosphate + NADP+ <=> 1-Deoxy-D-xylulose 5-phosphate + NADPH + H+ (R05688, EC 1.1.1.267). Catalysed by 1-deoxy-D-xylulose-5-phosphate reductoisomerase: dxr (MIM_c19390).
Step 3: 2-C-Methyl-D-erythritol 4-phosphate <=> 4-(Cytidine 5'-diphospho)-2-C-methyl-D-erythritol. 2-C-Methyl-D-erythritol 4-phosphate + CTP <=> 4-(Cytidine 5'-diphospho)-2-C-methyl-D-erythritol + Diphosphate (R05633, EC 2.7.7.60). Catalysed by 2-C-methyl-D-erythritol 4-phosphate cytidylyltransferase: ispD (MIM_c24390).
Step 4: 4-(Cytidine 5'-diphospho)-2-C-methyl-D-erythritol <=> 2-Phospho-4-(cytidine 5'-diphospho)-2-C-methyl-D-erythritol. 4-(Cytidine 5'-diphospho)-2-C-methyl-D-erythritol + ATP <=> 2-Phospho-4-(cytidine 5'-diphospho)-2-C-methyl-D-erythritol + ADP (R05634, EC 2.7.1.148). Catalysed by 4-diphosphocytidyl-2-C-methyl-D-erythritol kinase: ispE (MIM_c32450).
Step 5: 2-Phospho-4-(cytidine 5'-diphospho)-2-C-methyl-D-erythritol <=> 2-C-Methyl-D-erythritol 2,4-cyclodiphosphate. 2-Phospho-4-(cytidine 5'-diphospho)-2-C-methyl-D-erythritol <=> 2-C-Methyl-D-erythritol 2,4-cyclodiphosphate + CMP (R05637, EC 4.6.1.12). Catalysed by 2-C-methyl-D-erythritol 2,4-cyclodiphosphate synthase: ispF (MIM_c24380).
